# Hydrogen Sulfide Biosynthesis I (SMP0362919)

Organism: Acinetobacter junii SH205
Category: Metabolite Pathway / Metabolic
Propagated by homology from SMP0002078

## Description
Many bacteria can produce hydrogen sulfide, which can be used as defense system against antibiotics and oxidative stress. This pathway is one of the hydrogen sulfide biosynthesis pathways (totally two). L-Cysteine is transported by L-cysteine ABC transporter and convert to 3-mercaptopyruvic acid by facilitation of aspartate aminotransferase. 3-Mercaptopyruvic acid is later catalyzed to form pyruvic acid and hydrogen sulfide by 3-mercaptopyruvate sulfurtransferase.